adenosine ribonucleotides de novo biosynthesis in Bifidobacterium adolescentis ATCC 15703
Subsystem of Generated by homology with MetaCyc database (JunGeng/Microbiota-D3), a genome-scale metabolic model of Bifidobacterium adolescentis ATCC 15703. It holds 3 reactions and 3 genes.

reaction | equation | compartment | EC | gene rule | PMID
adenylosuccinate synthetase;adenylosuccinate synthase | GTP + IMP + L-aspartate => adenylo-succinate + GDP + 2 H+ + phosphate | system | 6.3.4.4 | BAD_RS00350 [WP_011742617.1] | -
adenylosuccinate lyase | adenylo-succinate <=> AMP + fumarate | system | 4.3.2.2 | purB [WP_011742994.1] | -
adenylate kinase;AMP kinase | AMP + ATP <=> 2 ADP | system | 2.7.4.3 | BAD_RS01820 [WP_003808063.1] | -

Genes: purB, BAD_RS00350, BAD_RS01820